Folate metabolism in Streptococcus agalactiae BSU167
Subsystem of AGORA2 Streptococcus agalactiae BSU167, a genome-scale metabolic model of Streptococcus agalactiae BSU167, version 2.01. It holds 27 reactions and 25 genes.

- chorismate + L-glutamine => 4-amino-4-deoxychorismate + L-glutamate in the cytosol. 4-amino-4-deoxychorismate synthase (EC 2.6.1.85), encoded by SAG0110_RS122245 or SAG0110_RS122720.
- 4-amino-4-deoxychorismate => 4-Aminobenzoate + H+ + Pyruvate in the cytosol. 4-aminobenzoate synthase (EC 4.1.3.38), encoded by SAG0110_RS122720 or WP_000134312.1.
- 2-Amino-4-hydroxy-6-hydroxymethyl-7,8-dihydropteridine + 4-Aminobenzoate => Dihydropteroate + H2O in the cytosol. dihydropteroate synthase (EC 2.5.1.15), encoded by (SAG0110_RS114055 or WP_000690162.1) or aroA.
- ATP + Dihydropteroate + L-glutamate => ADP + 7,8-Dihydrofolate + H+ + phosphate in the cytosol. dihydrofolate synthase (EC 6.3.2.12), encoded by (SAG0110_RS114065 or WP_000222112.1) and SAG0110_RS114065.
- 7,8-Dihydrofolate + NADP+ <=> Folate + NADPH in the cytosol. dihydrofolate reductase (EC 1.5.1.3), encoded by SAG0110_RS115680 or WP_000358398.1.
- 7,8-Dihydrofolate + H+ + NADPH <=> NADP+ + 5,6,7,8-Tetrahydrofolate in the cytosol. Dihydrofolate Reductase (EC 1.5.1.3), encoded by WP_000358398.1 or SAG0110_RS115680.
- 5-formyltetrahydrofolate(2-) + L-glutamate <=> H+ + N-Formyl-L-glutamate + 5,6,7,8-Tetrahydrofolate in the cytosol. 5-Formyltetrahydrofolate:L-glutamate N-formiminotransferase, encoded by fmt or SAG0110_RS113380.
- ATP + L-glutamate + 5,6,7,8-Tetrahydrofolate => ADP + H+ + phosphate + Tetrahydrofolyl-[Glu](2) in the cytosol. TetrahydrofolateL-glutamate gamma-ligase (ADP-forming) (EC 6.3.2.17), encoded by SAG0110_RS114065 and (SAG0110_RS114065 or WP_000222112.1).
- ATP + Formate + 5,6,7,8-Tetrahydrofolate => 10-Formyltetrahydrofolate + ADP + phosphate in the cytosol. Formate-Tetrahydrofolate Ligase (EC 6.3.2.17), encoded by SAG0110_RS118170 or WP_000845319.1.
- 10-Formyltetrahydrofolate + ATP + 4 L-glutamate => 10-formyltetrahydrofolate-[Glu](5) + ADP + 3 H2O + H+ + phosphate in the cytosol. Folylpolyglutamate Synthetase (10Fthf) (EC 6.3.2.17), encoded by SAG0110_RS114065 and (WP_000222112.1 or SAG0110_RS114065).
- H2O + 5,10-Methenyltetrahydrofolate <=> 10-Formyltetrahydrofolate + H+ in the cytosol. Methenyltetrahydrofolate Cyclohydrolase (EC 3.5.4.9), encoded by (SAG0110_RS118170 or WP_000845319.1) or (SAG0110_RS122095 and SAG0110_RS122095).
- 5-Formiminotetrahydrofolate + L-glutamate <=> N-Formimidoyl-L-glutamate + H+ + 5,6,7,8-Tetrahydrofolate in the cytosol. Glutamate formiminotransferase (EC 2.1.2.5) @ Glutamate formyltransferase, encoded by SAG0110_RS113380 or fmt.
- Glycine + NAD+ + 5,6,7,8-Tetrahydrofolate => CO2 + 5,10-Methylenetetrahydrofolate + NADH + Ammonium in the cytosol. Glycine Cleavage System (EC 2.1.2.10), encoded by SAG0110_RS115050 or WP_000686114.1.
- 5-Methyltetrahydrofolate + NADP+ <=> 2 H+ + 5,10-Methylenetetrahydrofolate + NADPH in the cytosol. methylenetetrahydrofolate reductase NADPH2 (EC 1.5.1.20), encoded by SAG0110_RS112690.
- 5,10-Methylenetetrahydrofolate + NADP+ <=> 5,10-Methenyltetrahydrofolate + NADPH in the cytosol. Methylenetetrahydrofolate Dehydrogenase (NADP) (EC 1.5.1.5), encoded by SAG0110_RS122095 and SAG0110_RS122095.
- 5-formyltetrahydrofolate(2-) + H+ <=> H2O + 5,10-Methenyltetrahydrofolate in the cytosol. aminomethyltransferase, encoded by WP_000686114.1 or SAG0110_RS115050.
- N2-Formyl-N1-(5-phospho-D-ribosyl)glycinamide + 2 H+ + 5,6,7,8-Tetrahydrofolate <=> N1-(5-Phospho-D-ribosyl)glycinamide + H2O + 5,10-Methenyltetrahydrofolate in the cytosol. rxn03005, encoded by SAG0110_RS115050 or WP_000686114.1.
- 2-Amino-4-hydroxy-6-hydroxymethyl-7,8-dihydropteridine diphosphate + 4-Aminobenzoate => Dihydropteroate + Diphosphate in the cytosol. dihydropteroate synthase (EC 2.5.1.15), encoded by (WP_000690162.1 or SAG0110_RS114055) or aroA.
- 7,8-dihydroneopterin 3-triphosphate(4-) + 3 H2O => Dihydroneopterin + 2 H+ + 3 phosphate in the cytosol. alkaline phosphatase (Dihydroneopterin) (EC 3.1.3.1), no gene assigned.
- Dihydroneopterin => 2-Amino-4-hydroxy-6-hydroxymethyl-7,8-dihydropteridine + glycolaldehyde in the cytosol. dihydroneopterin aldolase (EC 4.1.2.25), encoded by SAG0110_RS114050 or WP_000358073.1.
- 2-Amino-4-hydroxy-6-hydroxymethyl-7,8-dihydropteridine + ATP => 2-Amino-4-hydroxy-6-hydroxymethyl-7,8-dihydropteridine diphosphate + AMP + H+ in the cytosol. 2-amino-4-hydroxy-6-hydroxymethyldihydropteridine diphosphokinase (EC 2.7.6.3), encoded by SAG0110_RS114045.
- meso-2,6-Diaminoheptanedioate + H2O + NADP+ <=> H+ + L-2-Amino-6-oxopimelate + NADPH + Ammonium in the cytosol. Meso-diaminopimelate D-dehydrogenase (EC 1.4.1.16), encoded by WP_000200435.1.
- 5-formyltetrahydrofolate(2-) + ATP => ADP + 5,10-Methenyltetrahydrofolate + phosphate in the cytosol. 5-Formethyltetrahydrofolate Cyclo-Ligase (EC 6.3.3.2), encoded by SAG0110_RS114415 or QOR44_RS02240.
- GTP + H2O => Formamidopyrimidine nucleoside triphosphate in the cytosol. GTP 7, 8-8, 9-Dihydrolase (EC 3.5.4.16), encoded by SAG0110_RS114060.
- Formamidopyrimidine nucleoside triphosphate + H2O => 2,5-Diaminopyrimidine nucleoside triphosphate + Formate + H+ in the cytosol. Formamidopyrimidine Nucleoside Triphosphate 7, 8-8, 9-Dihydrolase (EC 3.5.4.16), encoded by SAG0110_RS114060.
- 2,5-Diaminopyrimidine nucleoside triphosphate => 2,5-Diamino-6-(5-triphosphoryl-3,4-trihydroxy-2-oxopentyl)- amino-4-oxopyrimidine in the cytosol. GTP 7, 8-8, 9-Dihydrolase (EC 3.5.4.16), encoded by SAG0110_RS114060.
- 7,8-dihydroneopterin 3-triphosphate(4-) + H2O => 2,5-Diamino-6-(5-triphosphoryl-3,4-trihydroxy-2-oxopentyl)- amino-4-oxopyrimidine in the cytosol. 2-Amino-4-Hydroxy-6- (Erythro-1, 2, 3-Trihydroxypropyl) Dihydropteridine Triphosphate 7, 8-8, 9-Dihydrolase (EC 3.5.4.16), encoded by SAG0110_RS114060.

Genes: fmt, SAG0110_RS113380, SAG0110_RS122720, WP_000134312.1, SAG0110_RS122245, WP_000200435.1, SAG0110_RS115680, WP_000358398.1, SAG0110_RS114065, WP_000222112.1, SAG0110_RS114050, WP_000358073.1, SAG0110_RS114055, WP_000690162.1, aroA, WP_000686114.1, SAG0110_RS115050, SAG0110_RS114415, QOR44_RS02240, SAG0110_RS118170, WP_000845319.1, SAG0110_RS114045, SAG0110_RS112690, SAG0110_RS122095, SAG0110_RS114060